Vitamin B6 metabolism - Streptococcus sp. VT 162
KEGG pathway stv00750
Organism: Streptococcus sp. VT 162 (Prokaryotes > Bacteria > Bacilli > Streptococcus)
Genes are placed on KEGG's reference pathway by orthology. The organism may not use every step.
Class: Metabolism > Metabolism of cofactors and vitamins

Reactions:
- D-Ribose 5-phosphate + D-Glyceraldehyde 3-phosphate + L-Glutamine => Pyridoxal phosphate. D-Ribose 5-phosphate + D-Glyceraldehyde 3-phosphate + L-Glutamine <=> Pyridoxal phosphate + L-Glutamate + 3 H2O + Orthophosphate (R10089, EC 4.3.3.6). Catalysed by pyridoxal 5'-phosphate synthase pdxS subunit: V470_06440; pyridoxal 5'-phosphate synthase pdxT subunit: V470_06435.
- O-Phospho-4-hydroxy-L-threonine => 4-Hydroxy-L-threonine. O-Phospho-4-hydroxy-L-threonine + H2O <=> 4-Hydroxy-L-threonine + Orthophosphate (R05086, EC 4.2.3.1). Catalysed by threonine synthase: V470_00780.
- Pyridoxal => Pyridoxal phosphate. ATP + Pyridoxal <=> ADP + Pyridoxal phosphate (R00174, EC 2.7.1.35). Catalysed by pyridoxine kinase: V470_07065.
- Pyridoxine => Pyridoxine phosphate. ATP + Pyridoxine <=> ADP + Pyridoxine phosphate (R01909, EC 2.7.1.35). Catalysed by pyridoxine kinase: V470_07065.
- Pyridoxamine => Pyridoxamine phosphate. ATP + Pyridoxamine <=> ADP + Pyridoxamine phosphate (R02493, EC 2.7.1.35). Catalysed by pyridoxine kinase: V470_07065.

Modules complete in this genome:
- Pyridoxal phosphate biosynthesis, R5P + glyceraldehyde-3P + glutamine => pyridoxal-P (M00916)
